yl_perox_manipulated (erik40021/Modeling_iGEM): Pentose Phosphate Pathway
Organism: an organism or community that the file does not name
13 reactions.

- ATP + Deoxyribose → H + ADP + 2 Deoxy D ribose 5 phosphate in the cytoplasm. Deoxyribokinase (EC 2.7.1.15), no gene assigned.
- D Glucose 6 phosphate + NADP+ → 6 phospho D glucono 1 5 lactone + H + Nicotinamide adenine dinucleotide phosphate reduced in the endoplasmic_reticulum. glucose 6 phosphate dehydrogenase endoplasmic reticulum (EC 1.1.1.363, 1.1.1.49), no gene assigned.
- D Glucose 1 phosphate ⇌ D Glucose 6 phosphate in the cytoplasm. phosphoglucomutase (EC 5.4.2.2, 5.4.2.5, 5.4.2.8), no gene assigned.
- NADP+ + D Glucose 6 phosphate → H + Nicotinamide adenine dinucleotide phosphate reduced + 6 phospho D glucono 1 5 lactone in the cytoplasm. glucose 6 phosphate dehydrogenase, no gene assigned.
- H2O + 6 phospho D glucono 1 5 lactone → H + 6 Phospho D gluconate in the cytoplasm. 6 phosphogluconolactonase (EC 3.1.1.31), no gene assigned.
- NADP+ + 6 Phospho D gluconate → Nicotinamide adenine dinucleotide phosphate reduced + CO2 + D Ribulose 5 phosphate in the cytoplasm. phosphogluconate dehydrogenase (EC 1.1.1.351, 1.1.1.44), no gene assigned.
- D Ribulose 5 phosphate ⇌ D Xylulose 5 phosphate in the cytoplasm. ribulose 5 phosphate 3 epimerase (EC 5.1.3.1), no gene assigned.
- D Erythrose 4 phosphate + D Xylulose 5 phosphate ⇌ D Fructose 6 phosphate + Glyceraldehyde 3 phosphate in the cytoplasm. transketolase (EC 2.2.1.1), no gene assigned.
- Glyceraldehyde 3 phosphate + Sedoheptulose 7 phosphate ⇌ D Fructose 6 phosphate + D Erythrose 4 phosphate in the cytoplasm. transaldolase (EC 2.2.1.2), no gene assigned.
- alpha D Ribose 5 phosphate + D Xylulose 5 phosphate ⇌ Glyceraldehyde 3 phosphate + Sedoheptulose 7 phosphate in the cytoplasm. transketolase (EC 2.2.1.1), no gene assigned.
- alpha D Ribose 5 phosphate ⇌ D Ribulose 5 phosphate in the cytoplasm. ribose 5 phosphate isomerase (EC 5.3.1.6), no gene assigned.
- alpha D Ribose 1 phosphate ⇌ alpha D Ribose 5 phosphate in the cytoplasm. phosphopentomutase (EC 5.4.2, 5.4.2.2, 5.4.2.7), no gene assigned.
- ATP + D_Ribose → H + ADP + alpha D Ribose 5 phosphate in the cytoplasm. ribokinase (EC 2.7.1.15), no gene assigned.